Threonine and Lysine Metabolism in Parabacteroides sp. D13
Subsystem of Parabacteroides sp. D13 (cgj-tang/MAMBO_MCMC_run), a genome-scale metabolic model of Parabacteroides sp. D13. It holds 11 reactions and 11 genes.
The model file names no subsystems; reactions are grouped by the subsystem or pathway that their identifiers have in BiGG, VMH, KEGG or MetaCyc, so a group may be only a fragment of its pathway.

1. L-2-amino-3-oxobutanoate decarboxylation (spontaneous) (AOBUTDs), EC 1.1.1.381
   L-2-amino-3-oxobutanoic acid + H+ => ammonioacetone + CO2  (cytosol)

2. diaminopimelate epimerase (DAPE), EC 5.1.1.7
   LL-2,6-Diaminoheptanedioate <=> meso-2,6-Diaminoheptanedioate  (cytosol)
   Genes: 563193.3.peg.3795 [g226]

3. diaminopimelate decarboxylase (DAPDC), EC 4.1.1.20
   meso-2,6-Diaminoheptanedioate + H+ => CO2 + L-lysinium(1+)  (cytosol)
   Genes: 563193.3.peg.3144 [g225]

4. Lysine 2,3-aminomutase (EC 5.4.3.2) (LYSAM)
   L-lysinium(1+) <=> (3S)-3,6-Diaminohexanoate  (cytosol)
   Genes: 0000000.0.peg.1359 [g467]

5. homoserine dehydrogenase (NADPH) (HSDy), EC 1.1.1.3
   L-homoserine + NADP+ <=> L-Aspartate 4-semialdehyde + H+ + NADPH  (cytosol)
   Genes: 563193.3.peg.3870 [g150]

6. aspartate-semialdehyde dehydrogenase (ASAD), EC 1.2.1.11
   L-Aspartate 4-semialdehyde + NADP+ + phosphate <=> 4-Phospho-L-aspartate + H+ + NADPH  (cytosol)
   Genes: 563193.3.peg.913 [g143]

7. dihydrodipicolinate synthase (DHDPS), EC 4.3.3.7
   L-Aspartate 4-semialdehyde + pyruvate => 2,3-Dihydrodipicolinate + 2 H2O + H+  (cytosol)
   Genes: 563193.3.peg.1514 [g242]

8. dihydrodipicolinate reductase (NADPH) (DHDPRy), EC 1.3.1.26
   2,3-Dihydrodipicolinate + H+ + NADPH => NADP+ + 2,3,4,5-Tetrahydrodipicolinate  (cytosol)
   Genes: 563193.3.peg.4239 [g241]

9. homoserine kinase (HSK), EC 2.7.1.39
   ATP + L-homoserine => ADP + H+ + O-phosphonato-L-homoserine(2-)  (cytosol)
   Genes: 563193.3.peg.1471 [g418] or 563193.3.peg.3871 [g419]

10. threonine synthase (THRS), EC 4.2.3.1
   H2O + O-phosphonato-L-homoserine(2-) => phosphate + L-threonine  (cytosol)
   Genes: 563193.3.peg.3872 [g699]

11. succinyldiaminopimelate transaminase (SDPTA), EC 2.6.1.17
   2-Oxoglutarate + N-Succinyl-LL-2,6-diaminoheptanedioate <=> L-glutamate(1-) + N-Succinyl-2-L-amino-6-oxoheptanedioate  (cytosol)
   Genes: 0000000.0.peg.3632 [g540]

Genes: 563193.3.peg.913, 563193.3.peg.3144, 563193.3.peg.3795, 563193.3.peg.4239, 563193.3.peg.1514, 563193.3.peg.3870, 563193.3.peg.1471, 563193.3.peg.3871, 0000000.0.peg.1359, 0000000.0.peg.3632, 563193.3.peg.3872